One subsystem of AGORA2 Helicobacter pylori Hp H 21, a genome-scale metabolic model of Helicobacter pylori Hp H 21, version 2.01: 11 reactions and 21 genes.
Reactions are grouped by the subsystem they have in other AGORA2 strains.

1. Amide hydrolase
   Amide + H2O <=> R total + Ammonium  (cytoplasm)
   Genes: AYS33_RS04325

2. cyclic 2,3-diphosphoglycerate synthase
   2,3-bisphosphonato-D-glycerate(5-) + ATP + H+ <=> ADP + Cyclic 2,3-bisphospho-D-glycerate + phosphate  (cytoplasm)
   Genes: AYS33_RS02305

3. D-Glyceraldehyde 3-phosphate phosphatase
   L-arginine + Glyceraldehyde 3-phosphate <=> H+ + L-N2-(2-Carboxyethyl)arginine + phosphate  (cytoplasm)
   Genes: AYS33_RS03155 or WP_000346450.1

4. Carboxylic Acid Dissociation, EC 4.2.1.1
   CO2 + H2O <=> H+ + Bicarbonate  (cytoplasm)
   Genes: AYS33_RS00195 or WP_000642980.1 or AYS33_RS05830 or WP_001893734.1 or WP_001893812.1

5. S-Adenosyl-L-Methionine:tRNA Guanine N7-Methyltransferase;, EC 2.1.1.33
   tRNA-Containing-N7-Methylguanine + S-Adenosyl-L-homocysteine + H+ <=> tRNA-Guanine + S-Adenosyl-L-methionine  (cytoplasm)
   Genes: WP_000049819.1 or WP_001050904.1 or WP_000278707.1 or WP_025445367.1

6. Aminoacyl-tRNA Aminoacylhydrolase, EC 3.1.1.29
   N-Substituted-Aminoacyl-tRNA + H2O => N-Substituted-Amino-Acid + tRNA  (cytoplasm)
   Genes: AYS33_RS02560

7. alcohol:NAD+ oxidoreductase
   2-Hydroxymethylnaphthalene + NAD+ <=> 2-Naphthaldehyde + H+ + NADH  (cytoplasm)
   Genes: AYS33_RS06840 or AYS33_RS03670

8. alcohol:NAD+ oxidoreductase
   1-Hydroxymethylnaphthalene + NAD+ <=> 1-Naphthaldehyde + H+ + NADH  (cytoplasm)
   Genes: AYS33_RS03670 or AYS33_RS06840

9. primary_alcohol:NAD+ oxidoreductase
   Primary alcohol + NAD+ <=> Aldehyde + H+ + NADH  (cytoplasm)
   Genes: AYS33_RS03670 or AYS33_RS06840

10. Peroxidase (Multiple Substrates), EC 1.11.1.21, 1.11.1.6, 1.11.1.7
   Hydrogen peroxide + methanol => formaldehyde + 2 H2O  (cytoplasm)
   Genes: AYS33_RS04910 or WP_000247398.1 or WP_000719612.1 or AYS33_RS02475 or WP_000961634.1

11. Secondary_alcohol:NAD+ oxidoreductase
   Secondary alcohol + NAD+ <=> H+ + Ketone + NADH  (cytoplasm)
   Genes: AYS33_RS03670 or AYS33_RS06840

Subsystem: Miscellaneous